EMBL GEMs Rhizobium selenitireducens ATCC BAA 1503: Valine, leucine, and isoleucine metabolism
Organism: Rhizobium selenitireducens ATCC BAA 1503
19 reactions and 20 genes.
The model file names no subsystems; reactions are grouped by the subsystem or pathway that their identifiers have in BiGG, VMH, KEGG or MetaCyc, so a group may be only a fragment of its pathway.

reaction | equation | compartment | EC | gene rule | PMID
3HBCOAHL: 3-hydroxyisobutyryl-CoA hydrolase | H2O + (S)-3-Hydroxyisobutyryl-CoA → CoA + H+ + 3-Hydroxy-2-methylpropanoate | cytosol | 3.1.2.4 | WP_028737485.1 | -
HIBDkt: 3-hydroxyisobutyrate dehydrogenase | NAD+ + 3-Hydroxy-2-methylpropanoate → H+ + NADH + (S)-Methylmalonate semialdehyde | cytosol | 1.1.1.35 | WP_028738126.1 | -
ACOADH2: Acyl CoA dehydrogenase  isobutyryl CoA | O2 + 2 Isobutyryl-CoA → 2 H2O + 2 2-Methylprop-2-enoyl-CoA | cytosol | 1.3.99.2 | WP_028738146.1 or WP_028738405.1 | -
DHAD1: Dihydroxy-acid dehydratase (2,3-dihydroxy-3-methylbutanoate) | (R)-2,3-Dihydroxy-3-methylbutanoate → 3-Methyl-2-oxobutanoate + H2O | cytosol | 4.2.1.9 | WP_028735873.1 or WP_028737221.1 or WP_028737833.1 or WP_028739156.1 | -
IPPS: 2-isopropylmalate synthase | 3-Methyl-2-oxobutanoate + Acetyl-CoA + H2O → 3-Carboxy-3-hydroxy-4-methylpentanoate + CoA + H+ | cytosol | 2.3.3.13 | WP_028735740.1 or WP_028736141.1 | -
IPPMIb: 2-isopropylmalate hydratase | 2-Isopropylmaleate + H2O ⇌ 3-Carboxy-3-hydroxy-4-methylpentanoate | cytosol | 4.2.1.33 | WP_028737799.1 or (WP_028737320.1 and WP_028737799.1) | -
VALTA: Valine transaminase | 2-Oxoglutarate + L-Valine ⇌ 3-Methyl-2-oxobutanoate + L-Glutamate | cytosol | 2.6.1.6 | WP_028737055.1 | -
VPAMTr: Valine-pyruvate aminotransferase | 3-Methyl-2-oxobutanoate + L-Alanine → Pyruvate + L-Valine | cytosol | 2.6.1.66 | WP_028735469.1 | -
ACHBS: 2-aceto-2-hydroxybutanoate synthase | 2-Oxobutanoate + H+ + Pyruvate → (S)-2-Aceto-2-hydroxybutanoate + CO2 | cytosol | 2.2.1.6 | WP_028735499.1 and WP_028735500.1 | -
KARA2: Ketol-acid reductoisomerase (2-Acetolactate) | (S)-2-Aceto-2-hydroxybutanoate + H+ + NADPH ⇌ (R)-2,3-Dihydroxy-3-methylpentanoate + NADP+ | cytosol | 1.1.1.86 | WP_028735470.1 | -
DHAD2: Dihydroxy-acid dehydratase (2,3-dihydroxy-3-methylpentanoate) | (R)-2,3-Dihydroxy-3-methylpentanoate → (S)-3-Methyl-2-oxopentanoate + H2O | cytosol | 4.2.1.9 | WP_028735873.1 or WP_028737221.1 or WP_028737833.1 or WP_028739156.1 | -
ILETA: Isoleucine transaminase | 2-Oxoglutarate + L-Isoleucine ⇌ (S)-3-Methyl-2-oxopentanoate + L-Glutamate | cytosol | 2.6.1.42 | WP_028737055.1 | -
LEUTAi: Leucine transaminase (irreversible) | 4-Methyl-2-oxopentanoate + L-Glutamate → 2-Oxoglutarate + L-Leucine | cytosol | 2.6.1.67 | WP_028737055.1 | -
ACLS: Acetolactate synthase | H+ + 2 Pyruvate → (S)-2-Acetolactate + CO2 | cytosol | 2.2.1.6 | WP_028735586.1 or (WP_028735499.1 and WP_028735500.1) | -
KARA1: Ketol-acid reductoisomerase (2,3-dihydroxy-3-methylbutanoate) | (R)-2,3-Dihydroxy-3-methylbutanoate + NADP+ ⇌ (S)-2-Acetolactate + H+ + NADPH | cytosol | 1.1.1.86 | WP_028735470.1 | -
IPMD: 3-isopropylmalate dehydrogenase | 3-Carboxy-2-hydroxy-4-methylpentanoate + NAD+ → 3-Carboxy-4-methyl-2-oxopentanoate + H+ + NADH | cytosol | 1.1.1.85 | WP_028737321.1 | -
OMCDC: 2-Oxo-4-methyl-3-carboxypentanoate decarboxylation | 3-Carboxy-4-methyl-2-oxopentanoate + H+ → 4-Methyl-2-oxopentanoate + CO2 | cytosol | 1.1.1.85 | none (spontaneous) | -
IPPMIa: 3-isopropylmalate dehydratase | 3-Carboxy-2-hydroxy-4-methylpentanoate ⇌ 2-Isopropylmaleate + H2O | cytosol | 4.2.1.33 | WP_028737799.1 or (WP_028737320.1 and WP_028737799.1) | -
THRD_L: L-threonine deaminase | L-Threonine → 2-Oxobutanoate + Ammonium | cytosol | 4.3.1.19 | WP_028735834.1 | -

Genes: WP_028737485.1, WP_028735499.1, WP_028735500.1, WP_028735586.1, WP_028738146.1, WP_028738405.1, WP_028735873.1, WP_028737221.1, WP_028737833.1, WP_028739156.1, WP_028738126.1, WP_028737055.1, WP_028737321.1, WP_028737799.1, WP_028737320.1, WP_028735740.1, WP_028736141.1, WP_028735470.1, WP_028735834.1, WP_028735469.1